Chondroitin sulfate degradation in Homo sapiens
Subsystem of biomass (sysbiolux/ISB705MetabolicNetworkModeling), a genome-scale metabolic model of Homo sapiens. It holds 22 reactions and 10 genes.

reaction | equation | compartment | EC | gene rule | PMID
"Chondroitin Sulfate A Proteoglycan Protease, Lysosomal (Endosome)" | H2O + Chondroitin Sulfate A (GalNac4S-Glca) Proteoglycan => Protein-Linked Serine Residue (Glycosaminoglycan Attachment Site) + "Chondroitin Sulfate A (GalNac4S-Glca), Free Chain" | lysosome | - | - | -
"Beta-N-Acetylhexosaminidase A, Lysosomal" | 2 H2O + "Chondroitin Sulfate A (GalNac4S-Glca), Free Chain" => N-Acetylgalactosamine + Hydrogen Ion + Sulfate + "Chondroitin Sulfate A (GalNac4S-Glca), Degradation Product 2" | lysosome | - | HEXA or (HEXA and HEXB) | -
"Beta-Glucuronidase, Lysosomal" | H2O + "Chondroitin Sulfate A (GalNac4S-Glca), Degradation Product 2" => D-Glucuronic acid + "Chondroitin Sulfate A (GalNac4S-Glca), Degradation Product 3" | lysosome | - | GUSB | -
"N-Acetylgalactosamine-4-Sulfatase, Lysosomal" | H2O + "Chondroitin Sulfate A (GalNac4S-Glca), Degradation Product 3" <=> Hydrogen Ion + Sulfate + "Chondroitin Sulfate A (GalNac4S-Glca), Degradation Product 4" | lysosome | - | ARSB or ARSB | -
"Beta-N-Acetylhexosaminidase, Lysosomal" | H2O + "Chondroitin Sulfate A (GalNac4S-Glca), Degradation Product 4" => N-Acetylgalactosamine + "Chondroitin Sulfate A (GalNac4S-Glca), Degradation Product 5" | lysosome | - | (HEXA and HEXB) or HEXA or HEXB | -
"Degradation of Proteoglycan Linkage Region, Lysosomal" | 4 H2O + "Chondroitin Sulfate A (GalNac4S-Glca), Degradation Product 5" => Hydrogen Ion + Sulfate + 2 D-Galactose + D-Glucuronic acid + D-Xylose | lysosome | - | - | -
"N-Acetylgalactosamine-4-Sulfatase, Lysosomal" | H2O + "Chondroitin Sulfate A (GalNac4S-Glca), Free Chain" <=> Hydrogen Ion + Sulfate + "Chondroitin Sulfate A (GalNac4S-Glca), Degradation Product 1" | lysosome | - | ARSB or ARSB | -
"Beta-N-Acetylhexosaminidase, Lysosomal" | H2O + "Chondroitin Sulfate A (GalNac4S-Glca), Degradation Product 1" => N-Acetylgalactosamine + "Chondroitin Sulfate A (GalNac4S-Glca), Degradation Product 2" | lysosome | - | (HEXA and HEXB) or HEXA or HEXB | -
"N-Acetylgalactosamine-4-Sulfatase, Lysosomal" | H2O + "Chondroitin Sulfate B / Dermatan Sulfate (Idoa2S-GalNac4S), Free Chain" <=> Hydrogen Ion + Sulfate + "Chondroitin Sulfate B / Dermatan Sulfate (Idoa2S-GalNac4S), Degradation Product 1" | lysosome | - | ARSB or ARSB | -
"Beta-N-Acetylhexosaminidase, Lysosomal" | H2O + "Chondroitin Sulfate B / Dermatan Sulfate (Idoa2S-GalNac4S), Degradation Product 1" => N-Acetylgalactosamine + "Chondroitin Sulfate B / Dermatan Sulfate (Idoa2S-GalNac4S), Degradation Product 2" | lysosome | - | HEXA or (HEXA and HEXB) | -
"Iduronate-2-Sulfatase, Lysosomal" | H2O + "Chondroitin Sulfate B / Dermatan Sulfate (Idoa2S-GalNac4S), Degradation Product 2" => Hydrogen Ion + Sulfate + "Chondroitin Sulfate B / Dermatan Sulfate (Idoa2S-GalNac4S), Degradation Product 3" | lysosome | - | IDS or IDS | -
"Alpha-L-Iduronidase, Lysosomal" | H2O + "Chondroitin Sulfate B / Dermatan Sulfate (Idoa2S-GalNac4S), Degradation Product 3" => "Chondroitin Sulfate A (GalNac4S-Glca), Degradation Product 3" + Iduronic acid | lysosome | - | IDUA | -
"N-Acetylgalactosamine-4-Sulfatase, Lysosomal" | H2O + "Chondroitin Sulfate E (GalNac4,6Dis-Glca), Free Chain" <=> Hydrogen Ion + Sulfate + "Chondroitin Sulfate E (GalNac4,6Dis-Glca), Degradation Product 1" | lysosome | - | ARSB or ARSB | -
"N-Acetylgalactosamine-6-Sulfatase, Lysosomal" | H2O + "Chondroitin Sulfate E (GalNac4,6Dis-Glca), Degradation Product 1" <=> Hydrogen Ion + Sulfate + "Chondroitin Sulfate E (GalNac4,6Dis-Glca), Degradation Product 2" | lysosome | - | CTSA and GLB1 and GALNS and NEU1 | -
"Beta-N-Acetylhexosaminidase, Lysosomal" | H2O + "Chondroitin Sulfate E (GalNac4,6Dis-Glca), Degradation Product 2" => N-Acetylgalactosamine + "Chondroitin Sulfate E (GalNac4,6Dis-Glca), Degradation Product 3" | lysosome | - | (HEXA and HEXB) or HEXA or HEXB | -
"Beta-Glucuronidase, Lysosomal" | H2O + "Chondroitin Sulfate E (GalNac4,6Dis-Glca), Degradation Product 3" => D-Glucuronic acid + "Chondroitin Sulfate E (GalNac4,6Dis-Glca), Degradation Product 4" | lysosome | - | GUSB | -
"N-Acetylgalactosamine-4-Sulfatase, Lysosomal" | H2O + "Chondroitin Sulfate E (GalNac4,6Dis-Glca), Degradation Product 4" <=> Hydrogen Ion + Sulfate + "Chondroitin Sulfate E (GalNac4,6Dis-Glca), Degradation Product 5" | lysosome | - | ARSB or ARSB | -
"N-Acetylgalactosamine-6-Sulfatase, Lysosomal" | H2O + "Chondroitin Sulfate E (GalNac4,6Dis-Glca), Degradation Product 5" <=> Hydrogen Ion + Sulfate + "Chondroitin Sulfate E (GalNac4,6Dis-Glca), Degradation Product 6" | lysosome | - | CTSA and GLB1 and GALNS and NEU1 | -
"Beta-N-Acetylhexosaminidase, Lysosomal" | H2O + "Chondroitin Sulfate E (GalNac4,6Dis-Glca), Degradation Product 6" => N-Acetylgalactosamine + "Chondroitin Sulfate E (GalNac4,6Dis-Glca), Degradation Product 7" | lysosome | - | (HEXA and HEXB) or HEXA or HEXB | -
"Degradation of Proteoglycan Linkage Region, Lysosomal" | 5 H2O + "Chondroitin Sulfate E (GalNac4,6Dis-Glca), Degradation Product 7" => 2 Hydrogen Ion + 2 Sulfate + 2 D-Galactose + D-Glucuronic acid + D-Xylose | lysosome | - | - | -
"Chondroitin Sulfate B Proteoglycan Protease, Lysosomal (Endosome)" | H2O + Chondroitin Sulfate B / Dermatan Sulfate (Idoa2S-GalNac4S) Proteoglycan => Protein-Linked Serine Residue (Glycosaminoglycan Attachment Site) + "Chondroitin Sulfate B / Dermatan Sulfate (Idoa2S-GalNac4S), Free Chain" | lysosome | - | - | -
"Chondroitin Sulfate E Proteoglycan Protease, Lysosomal (Endosome)" | H2O + "Chondroitin Sulfate E (GalNac4,6Dis-Glca) Proteoglycan" => Protein-Linked Serine Residue (Glycosaminoglycan Attachment Site) + "Chondroitin Sulfate E (GalNac4,6Dis-Glca), Free Chain" | lysosome | - | - | -